H. lacustris strain nies (asaldivar93/haematococcus_lacustris): Glycerolipid metabolism (part 1 of 3)
Organism: an organism or community that the file does not name
320 reactions and 20 genes.
The model file names no subsystems; reactions are grouped by the subsystem or pathway that their identifiers have in BiGG, VMH, KEGG or MetaCyc, so a group may be only a fragment of its pathway.

reaction | equation | compartment | EC | gene rule | PMID
oleate desaturase (18:0/18:2(9Z,12Z)) | 2 Reduced ferredoxin + 2 H+ + O2 + phosphatidylethanolamine (18:0/18:1(9Z)) → 2 Oxidized ferredoxin + 2 H2O + phosphatidylethanolamine (18:0/18:2(9Z,12Z)) | cytoplasm | - | KAJ9517723.1 | -
delta5 desaturase (18:0/18:3(5Z,9Z,12Z)) | 2 Reduced ferredoxin + 2 H+ + O2 + phosphatidylethanolamine (18:0/18:2(9Z,12Z)) → 2 Oxidized ferredoxin + 2 H2O + phosphatidylethanolamine (18:0/18:3(5Z,9Z,12Z)) | cytoplasm | - | KAJ9517723.1 | -
linoleate desaturase (18:0/18:4(5Z,9Z,12Z,15Z)) | 2 Reduced ferredoxin + 2 H+ + O2 + phosphatidylethanolamine (18:0/18:3(5Z,9Z,12Z)) → 2 Oxidized ferredoxin + 2 H2O + phosphatidylethanolamine (18:0/18:4(5Z,9Z,12Z,15Z)) | cytoplasm | - | KAJ9517723.1 | -
glycerol-3-phosphate: acyl-coa acyltransferase (18:1(9Z)) | Glycerol 3-phosphate + (9Z)-octadecenoyl-coa → 1-octadec-9-enoyl-sn-glycerol 3-phosphate + CoA | cytoplasm | - | KAJ9519611.1 | -
1-octadec-9-enoyl-sn-glycerol 3-phosphateO-acyltransferase ((9Z)-C18:1) (CoA substrate) | 1-octadec-9-enoyl-sn-glycerol 3-phosphate + (9Z)-octadecenoyl-coa → 1,2-di-(9Z)-octadecenoyl-sn-glycerol 3-phosphate + CoA | cytoplasm | - | KAJ9533689.1 | -
phospholipid: diacylglycerol acyltransferase (18:1(9Z)) | 1,2-Diacyl-sn-glycerol (1-hexadecanoyl,2-(11Z)-octadecenoyl, 16:0/18:1(11Z)) + 1,2-di-(9Z)-octadecenoyl-sn-glycerol 3-phosphate → 1-octadec-9-enoyl-sn-glycerol 3-phosphate + Triacylglycerol (16:0/18:1(11Z)/18:1(9Z)) | cytoplasm | - | KAJ9518423.1 | -
1-octadec-9-enoyl-sn-glycerol 3-phosphateO-acyltransferase ((11Z)-C18:1) (CoA substrate) | 1-octadec-9-enoyl-sn-glycerol 3-phosphate + (11Z)-octadecenoyl-coa → CoA + 1-(9Z)-octadecenoyl,2-(11Z)-octadecenoyl-sn-glycerol 3-phosphate | cytoplasm | - | KAJ9533689.1 | -
phospholipid: diacylglycerol acyltransferase (18:1(11Z)) | 1-(9Z)-octadecenoyl,2-(11Z)-octadecenoyl-sn-glycerol 3-phosphate + 1,2-Diacyl-sn-glycerol (1-hexadecanoyl,2-(9Z)-octadecenoyl, 16:0/18:1(9Z)) → 1-octadec-9-enoyl-sn-glycerol 3-phosphate + Triacylglycerol (16:0/18:1(9Z)/18:1(11Z)) | cytoplasm | - | KAJ9518423.1 | -
1-octadec-9-enoyl-sn-glycerol 3-phosphateO-acyltransferase (n-C16:0) (CoA substrate) | 1-octadec-9-enoyl-sn-glycerol 3-phosphate + Palmitoyl-CoA (n-C16:0CoA) → CoA + 1-(9Z)-octadecenoyl,2-hexadecanoyl-sn-glycerol 3-phosphate | cytoplasm | - | KAJ9533689.1 | -
phospholipid: diacylglycerol acyltransferase (16:0) | 1,2-Diacyl-sn-glycerol (1-(11Z)-octadecenoyl,2-(9Z)-octadecenoyl, 18:1(11Z)/18:1(9Z)) + 1-(9Z)-octadecenoyl,2-hexadecanoyl-sn-glycerol 3-phosphate → 1-octadec-9-enoyl-sn-glycerol 3-phosphate + Triacylglycerol (18:1(11Z)/18:1(9Z)/16:0) | cytoplasm | - | KAJ9518423.1 | -
triacylglycerol acylhydrolase (18:1(11Z)/18:1(9Z)/16:0) | H2O + Triacylglycerol (18:1(11Z)/18:1(9Z)/16:0) → 1,2-Diacyl-sn-glycerol (1-(11Z)-octadecenoyl,2-(9Z)-octadecenoyl, 18:1(11Z)/18:1(9Z)) + H+ + Hexadecanoate (n-C16:0) | cytoplasm | - | KAJ9518621.1 | -
acyl-CoA: diacylglycerol acyltransferase (18:4(5Z,9Z,12Z,15Z)) | 1,2-Diacyl-sn-glycerol (1-(11Z)-octadecenoyl,2-(9Z)-octadecenoyl, 18:1(11Z)/18:1(9Z)) + coniferonyl-coa → CoA + Triacylglycerol (18:1(11Z)/18:1(9Z)/18:4(5Z,9Z,12Z,15Z)) | cytoplasm | - | KAJ9509101.1 | -
triacylglycerol acylhydrolase (18:1(11Z)/18:1(9Z)/18:4(5Z,9Z,12Z,15Z)) | H2O + Triacylglycerol (18:1(11Z)/18:1(9Z)/18:4(5Z,9Z,12Z,15Z)) → 1,2-Diacyl-sn-glycerol (1-(11Z)-octadecenoyl,2-(9Z)-octadecenoyl, 18:1(11Z)/18:1(9Z)) + coniferonic acid (18:4(5Z,9Z,12Z,15Z)) | cytoplasm | - | KAJ9518621.1 | -
phospholipid: diacylglycerol acyltransferase (18:1(9Z)) | 1-hexadecanoyl,2-(9Z)-octadecenoyl-sn-glycerol 3-phosphate + 1,2-Diacyl-sn-glycerol (1-(11Z)-octadecenoyl,2-(9Z)-octadecenoyl, 18:1(11Z)/18:1(9Z)) → 1-hexadecanoyl-sn-glycerol 3-phosphate + Triacylglycerol (18:1(11Z)/18:1(9Z)/18:1(9Z)) | cytoplasm | - | KAJ9518423.1 | -
1-hexadecanoyl-sn-glycerol 3-phosphate O-acyltransferase ((11Z)-C18:1) (CoA substrate) | 1-hexadecanoyl-sn-glycerol 3-phosphate + (11Z)-octadecenoyl-coa → CoA + 1-hexadecanoyl,2-(11Z)-octadecenoyl-sn-glycerol 3-phosphate | cytoplasm | - | KAJ9533689.1 | -
phosphatidate phosphatase (16:0/18:1(11Z)) | 1-hexadecanoyl,2-(11Z)-octadecenoyl-sn-glycerol 3-phosphate + H2O → 1,2-Diacyl-sn-glycerol (1-hexadecanoyl,2-(11Z)-octadecenoyl, 16:0/18:1(11Z)) + Phosphate | cytoplasm | - | KAJ9528014.1 | -
acyl-CoA: diacylglycerol acyltransferase (18:1(9Z)) | 1,2-Diacyl-sn-glycerol (1-hexadecanoyl,2-(11Z)-octadecenoyl, 16:0/18:1(11Z)) + (9Z)-octadecenoyl-coa → CoA + Triacylglycerol (16:0/18:1(11Z)/18:1(9Z)) | cytoplasm | - | KAJ9509101.1 | -
triacylglycerol acylhydrolase (16:0/18:1(11Z)/18:1(9Z)) | H2O + Triacylglycerol (16:0/18:1(11Z)/18:1(9Z)) → 1,2-Diacyl-sn-glycerol (1-hexadecanoyl,2-(11Z)-octadecenoyl, 16:0/18:1(11Z)) + H+ + octadecenoate (18:1(9Z)) | cytoplasm | - | KAJ9518621.1 | -
phospholipid: diacylglycerol acyltransferase (18:1(9Z)) | 1,2-Diacyl-sn-glycerol (1-hexadecanoyl,2-(11Z)-octadecenoyl, 16:0/18:1(11Z)) + 1-octadecanoyl,2-(9Z)-octadecenoyl-sn-glycerol 3-phosphate → 1-octadecanoyl-sn-glycerol 3-phosphate + Triacylglycerol (16:0/18:1(11Z)/18:1(9Z)) | cytoplasm | - | KAJ9518423.1 | -
1-octadecanoyl-sn-glycerol 3-phosphate O-acyltransferase ((9Z)-C18:1) (CoA substrate) | 1-octadecanoyl-sn-glycerol 3-phosphate + (9Z)-octadecenoyl-coa → CoA + 1-octadecanoyl,2-(9Z)-octadecenoyl-sn-glycerol 3-phosphate | cytoplasm | - | KAJ9533689.1 | -
phospholipid: diacylglycerol acyltransferase (18:1(9Z)) | 1,2-Diacyl-sn-glycerol (1,2-di-(9Z)-octadecenoyl, 18:1(9Z)/18:1(9Z)) + 1-octadecanoyl,2-(9Z)-octadecenoyl-sn-glycerol 3-phosphate → 1-octadecanoyl-sn-glycerol 3-phosphate + Triacylglycerol (18:1(9Z)/18:1(9Z)/18:1(9Z)) | cytoplasm | - | KAJ9518423.1 | -
triacylglycerol acylhydrolase (18:1(9Z)/18:1(9Z)/18:1(9Z)) | H2O + Triacylglycerol (18:1(9Z)/18:1(9Z)/18:1(9Z)) → 1,2-Diacyl-sn-glycerol (1,2-di-(9Z)-octadecenoyl, 18:1(9Z)/18:1(9Z)) + H+ + octadecenoate (18:1(9Z)) | cytoplasm | - | KAJ9518621.1 | -
phospholipid: diacylglycerol acyltransferase (18:1(9Z)) | 1-(11Z)-octadecenoyl,2-(9Z)-octadecenoyl-sn-glycerol 3-phosphate + 1,2-Diacyl-sn-glycerol (1,2-di-(9Z)-octadecenoyl, 18:1(9Z)/18:1(9Z)) → 1-octadec-11-enoyl-sn-glycerol 3-phosphate + Triacylglycerol (18:1(9Z)/18:1(9Z)/18:1(9Z)) | cytoplasm | - | KAJ9518423.1 | -
1-octadec-11-enoyl-sn-glycerol 3-phosphate O-acyltransferase (n-C16:0) (CoA substrate) | 1-octadec-11-enoyl-sn-glycerol 3-phosphate + Palmitoyl-CoA (n-C16:0CoA) → CoA + 1-(11Z)-octadecenoyl,2-hexadecanoyl-sn-glycerol 3-phosphate | cytoplasm | - | KAJ9533689.1 | -
phospholipid: diacylglycerol acyltransferase (16:0) | 1,2-Diacyl-sn-glycerol (1-(9Z)-octadecenoyl,2-(11Z)-octadecenoyl, 18:1(9Z)/18:1(11Z)) + 1-(11Z)-octadecenoyl,2-hexadecanoyl-sn-glycerol 3-phosphate → 1-octadec-11-enoyl-sn-glycerol 3-phosphate + Triacylglycerol (18:1(9Z)/18:1(11Z)/16:0) | cytoplasm | - | KAJ9518423.1 | -
1-octadec-11-enoyl-sn-glycerol 3-phosphate O-acyltransferase ((9Z)-C18:1) (CoA substrate) | 1-octadec-11-enoyl-sn-glycerol 3-phosphate + (9Z)-octadecenoyl-coa → CoA + 1-(11Z)-octadecenoyl,2-(9Z)-octadecenoyl-sn-glycerol 3-phosphate | cytoplasm | - | KAJ9533689.1 | -
phospholipid: diacylglycerol acyltransferase (18:1(9Z)) | 1,2-Diacyl-sn-glycerol (1-octadecanoyl,2-(9Z)-octadecenoyl, 18:0/18:1(9Z)) + 1-(11Z)-octadecenoyl,2-(9Z)-octadecenoyl-sn-glycerol 3-phosphate → 1-octadec-11-enoyl-sn-glycerol 3-phosphate + Triacylglycerol (18:0/18:1(9Z)/18:1(9Z)) | cytoplasm | - | KAJ9518423.1 | -
1-octadec-11-enoyl-sn-glycerol 3-phosphate O-acyltransferase ((11Z)-C18:1) (CoA substrate) | 1-octadec-11-enoyl-sn-glycerol 3-phosphate + (11Z)-octadecenoyl-coa → CoA + 1-(11Z)-octadecenoyl,2-(11Z)-octadecenoyl-sn-glycerol 3-phosphate | cytoplasm | - | KAJ9533689.1 | -
phospholipid: diacylglycerol acyltransferase (18:1(11Z)) | 1,2-Diacyl-sn-glycerol (1-(11Z)-octadecenoyl,2-(9Z)-octadecenoyl, 18:1(11Z)/18:1(9Z)) + 1-(11Z)-octadecenoyl,2-(11Z)-octadecenoyl-sn-glycerol 3-phosphate → 1-octadec-11-enoyl-sn-glycerol 3-phosphate + Triacylglycerol (18:1(11Z)/18:1(9Z)/18:1(11Z)) | cytoplasm | - | KAJ9518423.1 | -
triacylglycerol acylhydrolase (18:1(11Z)/18:1(9Z)/18:1(11Z)) | H2O + Triacylglycerol (18:1(11Z)/18:1(9Z)/18:1(11Z)) → 1,2-Diacyl-sn-glycerol (1-(11Z)-octadecenoyl,2-(9Z)-octadecenoyl, 18:1(11Z)/18:1(9Z)) + H+ + octadecenoate (18:1(11Z)) | cytoplasm | - | KAJ9518621.1 | -
1,2-diacyl-sn-glycerol acylhydrolase (18:1(11Z)/18:1(9Z)) | 1,2-Diacyl-sn-glycerol (1-(11Z)-octadecenoyl,2-(9Z)-octadecenoyl, 18:1(11Z)/18:1(9Z)) + H2O → 1-monoacylglycerol (18:1(11Z)) + H+ + octadecenoate (18:1(9Z)) | cytoplasm | - | KAJ9522581.1 | -
1-acylglycerol acylhydrolase (18:1(11Z)) | H2O + 1-monoacylglycerol (18:1(11Z)) → Glycerol + H+ + octadecenoate (18:1(11Z)) | cytoplasm | - | KAJ9530683.1 | -
alcohol dehydrogenase (glycerol, NADP) | D-Glyceraldehyde + H+ + NADPH ⇌ Glycerol + NADP+ | cytoplasm | 1.1.1.2, 1.1.1.21, 1.1.1.372 | KAJ9509424.1 | -
acyl-CoA: diacylglycerol acyltransferase (16:0) | 1,2-Diacyl-sn-glycerol (1-(11Z)-octadecenoyl,2-(9Z)-octadecenoyl, 18:1(11Z)/18:1(9Z)) + Palmitoyl-CoA (n-C16:0CoA) → CoA + Triacylglycerol (18:1(11Z)/18:1(9Z)/16:0) | cytoplasm | - | KAJ9509101.1 | -
acyl-CoA: diacylglycerol acyltransferase (18:1(9Z)) | 1,2-Diacyl-sn-glycerol (1-(11Z)-octadecenoyl,2-(9Z)-octadecenoyl, 18:1(11Z)/18:1(9Z)) + (9Z)-octadecenoyl-coa → CoA + Triacylglycerol (18:1(11Z)/18:1(9Z)/18:1(9Z)) | cytoplasm | - | KAJ9509101.1 | -
triacylglycerol acylhydrolase (18:1(11Z)/18:1(9Z)/18:1(9Z)) | H2O + Triacylglycerol (18:1(11Z)/18:1(9Z)/18:1(9Z)) → 1,2-Diacyl-sn-glycerol (1-(11Z)-octadecenoyl,2-(9Z)-octadecenoyl, 18:1(11Z)/18:1(9Z)) + H+ + octadecenoate (18:1(9Z)) | cytoplasm | - | KAJ9518621.1 | -
phospholipid: diacylglycerol acyltransferase (18:1(11Z)) | 1,2-Diacyl-sn-glycerol (1-(11Z)-octadecenoyl,2-(9Z)-octadecenoyl, 18:1(11Z)/18:1(9Z)) + 1-hexadecanoyl,2-(11Z)-octadecenoyl-sn-glycerol 3-phosphate → 1-hexadecanoyl-sn-glycerol 3-phosphate + Triacylglycerol (18:1(11Z)/18:1(9Z)/18:1(11Z)) | cytoplasm | - | KAJ9518423.1 | -
1-hexadecanoyl-sn-glycerol 3-phosphate O-acyltransferase ((9Z)-C18:1) (CoA substrate) | 1-hexadecanoyl-sn-glycerol 3-phosphate + (9Z)-octadecenoyl-coa → CoA + 1-hexadecanoyl,2-(9Z)-octadecenoyl-sn-glycerol 3-phosphate | cytoplasm | - | KAJ9533689.1 | -
phospholipid: diacylglycerol acyltransferase (18:1(9Z)) | 1,2-Diacyl-sn-glycerol (1-hexadecanoyl,2-(11Z)-octadecenoyl, 16:0/18:1(11Z)) + 1-hexadecanoyl,2-(9Z)-octadecenoyl-sn-glycerol 3-phosphate → 1-hexadecanoyl-sn-glycerol 3-phosphate + Triacylglycerol (16:0/18:1(11Z)/18:1(9Z)) | cytoplasm | - | KAJ9518423.1 | -
phospholipid: diacylglycerol acyltransferase (18:1(9Z)) | 1,2-Diacyl-sn-glycerol (1-octadecanoyl,2-(9Z)-octadecenoyl, 18:0/18:1(9Z)) + 1-hexadecanoyl,2-(9Z)-octadecenoyl-sn-glycerol 3-phosphate → 1-hexadecanoyl-sn-glycerol 3-phosphate + Triacylglycerol (18:0/18:1(9Z)/18:1(9Z)) | cytoplasm | - | KAJ9518423.1 | -
triacylglycerol acylhydrolase (18:0/18:1(9Z)/18:1(9Z)) | H2O + Triacylglycerol (18:0/18:1(9Z)/18:1(9Z)) → 1,2-Diacyl-sn-glycerol (1-octadecanoyl,2-(9Z)-octadecenoyl, 18:0/18:1(9Z)) + H+ + octadecenoate (18:1(9Z)) | cytoplasm | - | KAJ9518621.1 | -
1,2-diacyl-sn-glycerol acylhydrolase (18:0/18:1(9Z)) | 1,2-Diacyl-sn-glycerol (1-octadecanoyl,2-(9Z)-octadecenoyl, 18:0/18:1(9Z)) + H2O → 1-monoacylglycerol (18:0) + H+ + octadecenoate (18:1(9Z)) | cytoplasm | - | KAJ9522581.1 | -
1-acylglycerol acylhydrolase (18:0) | H2O + 1-monoacylglycerol (18:0) → Glycerol + H+ + octadecanoate (n-C18:0) | cytoplasm | - | KAJ9530683.1 | -
acyl-CoA: diacylglycerol acyltransferase (18:1(9Z)) | 1,2-Diacyl-sn-glycerol (1-octadecanoyl,2-(9Z)-octadecenoyl, 18:0/18:1(9Z)) + (9Z)-octadecenoyl-coa → CoA + Triacylglycerol (18:0/18:1(9Z)/18:1(9Z)) | cytoplasm | - | KAJ9509101.1 | -
phospholipid: diacylglycerol acyltransferase (18:1(9Z)) | 1,2-Diacyl-sn-glycerol (1-octadecanoyl,2-(9Z)-octadecenoyl, 18:0/18:1(9Z)) + 1,2-di-(9Z)-octadecenoyl-sn-glycerol 3-phosphate → 1-octadec-9-enoyl-sn-glycerol 3-phosphate + Triacylglycerol (18:0/18:1(9Z)/18:1(9Z)) | cytoplasm | - | KAJ9518423.1 | -
phospholipid: diacylglycerol acyltransferase (18:1(11Z)) | 1,2-Diacyl-sn-glycerol (1-octadecanoyl,2-(9Z)-octadecenoyl, 18:0/18:1(9Z)) + 1-(9Z)-octadecenoyl,2-(11Z)-octadecenoyl-sn-glycerol 3-phosphate → 1-octadec-9-enoyl-sn-glycerol 3-phosphate + Triacylglycerol (18:0/18:1(9Z)/18:1(11Z)) | cytoplasm | - | KAJ9518423.1 | -
triacylglycerol acylhydrolase (18:0/18:1(9Z)/18:1(11Z)) | H2O + Triacylglycerol (18:0/18:1(9Z)/18:1(11Z)) → 1,2-Diacyl-sn-glycerol (1-octadecanoyl,2-(9Z)-octadecenoyl, 18:0/18:1(9Z)) + H+ + octadecenoate (18:1(11Z)) | cytoplasm | - | KAJ9518621.1 | -
phospholipid: diacylglycerol acyltransferase (18:1(11Z)) | 1,2-Diacyl-sn-glycerol (1-octadecanoyl,2-(9Z)-octadecenoyl, 18:0/18:1(9Z)) + 1-(11Z)-octadecenoyl,2-(11Z)-octadecenoyl-sn-glycerol 3-phosphate → 1-octadec-11-enoyl-sn-glycerol 3-phosphate + Triacylglycerol (18:0/18:1(9Z)/18:1(11Z)) | cytoplasm | - | KAJ9518423.1 | -
acyl-CoA: diacylglycerol acyltransferase (18:3(5Z,9Z,12Z)) | 1,2-Diacyl-sn-glycerol (1-octadecanoyl,2-(9Z)-octadecenoyl, 18:0/18:1(9Z)) + pinolenyl-coa → CoA + Triacylglycerol (18:0/18:1(9Z)/18:3(5Z,9Z,12Z)) | cytoplasm | - | KAJ9509101.1 | -
triacylglycerol acylhydrolase (18:0/18:1(9Z)/18:3(5Z,9Z,12Z)) | H2O + Triacylglycerol (18:0/18:1(9Z)/18:3(5Z,9Z,12Z)) → 1,2-Diacyl-sn-glycerol (1-octadecanoyl,2-(9Z)-octadecenoyl, 18:0/18:1(9Z)) + H+ + pinolenic acid (18:3(5Z,9Z,12Z)) | cytoplasm | - | KAJ9518621.1 | -
acyl-CoA: diacylglycerol acyltransferase (16:0) | 1,2-Diacyl-sn-glycerol (1-octadecanoyl,2-(9Z)-octadecenoyl, 18:0/18:1(9Z)) + Palmitoyl-CoA (n-C16:0CoA) → CoA + Triacylglycerol (18:0/18:1(9Z)/16:0) | cytoplasm | - | KAJ9509101.1 | -
triacylglycerol acylhydrolase (18:0/18:1(9Z)/16:0) | H2O + Triacylglycerol (18:0/18:1(9Z)/16:0) → 1,2-Diacyl-sn-glycerol (1-octadecanoyl,2-(9Z)-octadecenoyl, 18:0/18:1(9Z)) + H+ + Hexadecanoate (n-C16:0) | cytoplasm | - | KAJ9518621.1 | -
acyl-CoA: diacylglycerol acyltransferase (18:4(5Z,9Z,12Z,15Z)) | 1,2-Diacyl-sn-glycerol (1-octadecanoyl,2-(9Z)-octadecenoyl, 18:0/18:1(9Z)) + coniferonyl-coa → CoA + Triacylglycerol (18:0/18:1(9Z)/18:4(5Z,9Z,12Z,15Z)) | cytoplasm | - | KAJ9509101.1 | -
triacylglycerol acylhydrolase (18:0/18:1(9Z)/18:4(5Z,9Z,12Z,15Z)) | H2O + Triacylglycerol (18:0/18:1(9Z)/18:4(5Z,9Z,12Z,15Z)) → 1,2-Diacyl-sn-glycerol (1-octadecanoyl,2-(9Z)-octadecenoyl, 18:0/18:1(9Z)) + coniferonic acid (18:4(5Z,9Z,12Z,15Z)) | cytoplasm | - | KAJ9518621.1 | -
acyl-CoA: diacylglycerol acyltransferase (18:1(11Z)) | 1,2-Diacyl-sn-glycerol (1-octadecanoyl,2-(9Z)-octadecenoyl, 18:0/18:1(9Z)) + (11Z)-octadecenoyl-coa → CoA + Triacylglycerol (18:0/18:1(9Z)/18:1(11Z)) | cytoplasm | - | KAJ9509101.1 | -
phospholipid: diacylglycerol acyltransferase (16:0) | 1,2-Diacyl-sn-glycerol (1-octadecanoyl,2-(9Z)-octadecenoyl, 18:0/18:1(9Z)) + 1-(11Z)-octadecenoyl,2-hexadecanoyl-sn-glycerol 3-phosphate → 1-octadec-11-enoyl-sn-glycerol 3-phosphate + Triacylglycerol (18:0/18:1(9Z)/16:0) | cytoplasm | - | KAJ9518423.1 | -
phospholipid: diacylglycerol acyltransferase (16:0) | 1,2-Diacyl-sn-glycerol (1-octadecanoyl,2-(9Z)-octadecenoyl, 18:0/18:1(9Z)) + 1-(9Z)-octadecenoyl,2-hexadecanoyl-sn-glycerol 3-phosphate → 1-octadec-9-enoyl-sn-glycerol 3-phosphate + Triacylglycerol (18:0/18:1(9Z)/16:0) | cytoplasm | - | KAJ9518423.1 | -
diacylglycerol kinase (18:0/18:1(9Z)) | 1,2-Diacyl-sn-glycerol (1-octadecanoyl,2-(9Z)-octadecenoyl, 18:0/18:1(9Z)) + ATP → ADP + H+ + 1-octadecanoyl,2-(9Z)-octadecenoyl-sn-glycerol 3-phosphate | cytoplasm | - | KAJ9525409.1 | -
phospholipid: diacylglycerol acyltransferase (18:1(9Z)) | 1,2-Diacyl-sn-glycerol (1,2-di-(11Z)-octadecenoyl, 18:1(11Z)/18:1(11Z)) + 1-octadecanoyl,2-(9Z)-octadecenoyl-sn-glycerol 3-phosphate → 1-octadecanoyl-sn-glycerol 3-phosphate + Triacylglycerol (18:1(11Z)/18:1(11Z)/18:1(9Z)) | cytoplasm | - | KAJ9518423.1 | -
triacylglycerol acylhydrolase (18:1(11Z)/18:1(11Z)/18:1(9Z)) | H2O + Triacylglycerol (18:1(11Z)/18:1(11Z)/18:1(9Z)) → 1,2-Diacyl-sn-glycerol (1,2-di-(11Z)-octadecenoyl, 18:1(11Z)/18:1(11Z)) + H+ + octadecenoate (18:1(9Z)) | cytoplasm | - | KAJ9518621.1 | -
acyl-CoA: diacylglycerol acyltransferase (16:0) | 1,2-Diacyl-sn-glycerol (1,2-di-(11Z)-octadecenoyl, 18:1(11Z)/18:1(11Z)) + Palmitoyl-CoA (n-C16:0CoA) → CoA + Triacylglycerol (18:1(11Z)/18:1(11Z)/16:0) | cytoplasm | - | KAJ9509101.1 | -
triacylglycerol acylhydrolase (18:1(11Z)/18:1(11Z)/16:0) | H2O + Triacylglycerol (18:1(11Z)/18:1(11Z)/16:0) → 1,2-Diacyl-sn-glycerol (1,2-di-(11Z)-octadecenoyl, 18:1(11Z)/18:1(11Z)) + H+ + Hexadecanoate (n-C16:0) | cytoplasm | - | KAJ9518621.1 | -
betaine lipid synthase (3-amino-3-carboxypropyltransferase) (18:1(11Z)/18:1(11Z)) | 1,2-Diacyl-sn-glycerol (1,2-di-(11Z)-octadecenoyl, 18:1(11Z)/18:1(11Z)) + S-Adenosyl-L-methionine → diacylglycerolhomoserine (18:1(11Z)/18:1(11Z)) + 5-Methylthioadenosine + H+ | cytoplasm | - | KAJ9530198.1 | -
betaine lipid synthase (trimethylase) (18:1(11Z)/18:1(11Z)) | 3 S-Adenosyl-L-methionine + diacylglycerolhomoserine (18:1(11Z)/18:1(11Z)) → diacylglyceryl-N,N,N-trimethylhomoserine (18:1(11Z)/18:1(11Z)) + 3 S-Adenosyl-L-homocysteine + 3 H+ | cytoplasm | - | KAJ9518621.1 | -
acyl-CoA: diacylglycerol acyltransferase (18:1(9Z)) | 1,2-Diacyl-sn-glycerol (1,2-di-(11Z)-octadecenoyl, 18:1(11Z)/18:1(11Z)) + (9Z)-octadecenoyl-coa → CoA + Triacylglycerol (18:1(11Z)/18:1(11Z)/18:1(9Z)) | cytoplasm | - | KAJ9509101.1 | -
phospholipid: diacylglycerol acyltransferase (18:1(9Z)) | 1,2-Diacyl-sn-glycerol (1,2-di-(11Z)-octadecenoyl, 18:1(11Z)/18:1(11Z)) + 1-(11Z)-octadecenoyl,2-(9Z)-octadecenoyl-sn-glycerol 3-phosphate → 1-octadec-11-enoyl-sn-glycerol 3-phosphate + Triacylglycerol (18:1(11Z)/18:1(11Z)/18:1(9Z)) | cytoplasm | - | KAJ9518423.1 | -
acyl-CoA: diacylglycerol acyltransferase (18:3(5Z,9Z,12Z)) | 1,2-Diacyl-sn-glycerol (1,2-di-(11Z)-octadecenoyl, 18:1(11Z)/18:1(11Z)) + pinolenyl-coa → CoA + Triacylglycerol (18:1(11Z)/18:1(11Z)/18:3(5Z,9Z,12Z)) | cytoplasm | - | KAJ9509101.1 | -
triacylglycerol acylhydrolase (18:1(11Z)/18:1(11Z)/18:3(5Z,9Z,12Z)) | H2O + Triacylglycerol (18:1(11Z)/18:1(11Z)/18:3(5Z,9Z,12Z)) → 1,2-Diacyl-sn-glycerol (1,2-di-(11Z)-octadecenoyl, 18:1(11Z)/18:1(11Z)) + H+ + pinolenic acid (18:3(5Z,9Z,12Z)) | cytoplasm | - | KAJ9518621.1 | -
acyl-CoA: diacylglycerol acyltransferase (18:4(5Z,9Z,12Z,15Z)) | 1,2-Diacyl-sn-glycerol (1,2-di-(11Z)-octadecenoyl, 18:1(11Z)/18:1(11Z)) + coniferonyl-coa → CoA + Triacylglycerol (18:1(11Z)/18:1(11Z)/18:4(5Z,9Z,12Z,15Z)) | cytoplasm | - | KAJ9509101.1 | -
triacylglycerol acylhydrolase (18:1(11Z)/18:1(11Z)/18:4(5Z,9Z,12Z,15Z)) | H2O + Triacylglycerol (18:1(11Z)/18:1(11Z)/18:4(5Z,9Z,12Z,15Z)) → 1,2-Diacyl-sn-glycerol (1,2-di-(11Z)-octadecenoyl, 18:1(11Z)/18:1(11Z)) + coniferonic acid (18:4(5Z,9Z,12Z,15Z)) | cytoplasm | - | KAJ9518621.1 | -
phospholipid: diacylglycerol acyltransferase (18:1(11Z)) | 1,2-Diacyl-sn-glycerol (1,2-di-(11Z)-octadecenoyl, 18:1(11Z)/18:1(11Z)) + 1-hexadecanoyl,2-(11Z)-octadecenoyl-sn-glycerol 3-phosphate → 1-hexadecanoyl-sn-glycerol 3-phosphate + Triacylglycerol (18:1(11Z)/18:1(11Z)/18:1(11Z)) | cytoplasm | - | KAJ9518423.1 | -
triacylglycerol acylhydrolase (18:1(11Z)/18:1(11Z)/18:1(11Z)) | H2O + Triacylglycerol (18:1(11Z)/18:1(11Z)/18:1(11Z)) → 1,2-Diacyl-sn-glycerol (1,2-di-(11Z)-octadecenoyl, 18:1(11Z)/18:1(11Z)) + H+ + octadecenoate (18:1(11Z)) | cytoplasm | - | KAJ9518621.1 | -
acyl-CoA: diacylglycerol acyltransferase (18:0) | 1,2-Diacyl-sn-glycerol (1,2-di-(11Z)-octadecenoyl, 18:1(11Z)/18:1(11Z)) + octadecanoyl-coa → CoA + Triacylglycerol (18:1(11Z)/18:1(11Z)/18:0) | cytoplasm | - | KAJ9509101.1 | -
triacylglycerol acylhydrolase (18:1(11Z)/18:1(11Z)/18:0) | H2O + Triacylglycerol (18:1(11Z)/18:1(11Z)/18:0) → 1,2-Diacyl-sn-glycerol (1,2-di-(11Z)-octadecenoyl, 18:1(11Z)/18:1(11Z)) + H+ + octadecanoate (n-C18:0) | cytoplasm | - | KAJ9518621.1 | -
phospholipid: diacylglycerol acyltransferase (16:0) | 1,2-Diacyl-sn-glycerol (1,2-di-(11Z)-octadecenoyl, 18:1(11Z)/18:1(11Z)) + 1-(11Z)-octadecenoyl,2-hexadecanoyl-sn-glycerol 3-phosphate → 1-octadec-11-enoyl-sn-glycerol 3-phosphate + Triacylglycerol (18:1(11Z)/18:1(11Z)/16:0) | cytoplasm | - | KAJ9518423.1 | -
phospholipid: diacylglycerol acyltransferase (16:0) | 1,2-Diacyl-sn-glycerol (1,2-di-(11Z)-octadecenoyl, 18:1(11Z)/18:1(11Z)) + 1-(9Z)-octadecenoyl,2-hexadecanoyl-sn-glycerol 3-phosphate → 1-octadec-9-enoyl-sn-glycerol 3-phosphate + Triacylglycerol (18:1(11Z)/18:1(11Z)/16:0) | cytoplasm | - | KAJ9518423.1 | -
phospholipid: diacylglycerol acyltransferase (18:1(11Z)) | 1,2-Diacyl-sn-glycerol (1,2-di-(11Z)-octadecenoyl, 18:1(11Z)/18:1(11Z)) + 1-(9Z)-octadecenoyl,2-(11Z)-octadecenoyl-sn-glycerol 3-phosphate → 1-octadec-9-enoyl-sn-glycerol 3-phosphate + Triacylglycerol (18:1(11Z)/18:1(11Z)/18:1(11Z)) | cytoplasm | - | KAJ9518423.1 | -
phospholipid: diacylglycerol acyltransferase (18:1(11Z)) | 1,2-Diacyl-sn-glycerol (1,2-di-(11Z)-octadecenoyl, 18:1(11Z)/18:1(11Z)) + 1-(11Z)-octadecenoyl,2-(11Z)-octadecenoyl-sn-glycerol 3-phosphate → 1-octadec-11-enoyl-sn-glycerol 3-phosphate + Triacylglycerol (18:1(11Z)/18:1(11Z)/18:1(11Z)) | cytoplasm | - | KAJ9518423.1 | -
acyl-CoA: diacylglycerol acyltransferase (18:1(11Z)) | 1,2-Diacyl-sn-glycerol (1,2-di-(11Z)-octadecenoyl, 18:1(11Z)/18:1(11Z)) + (11Z)-octadecenoyl-coa → CoA + Triacylglycerol (18:1(11Z)/18:1(11Z)/18:1(11Z)) | cytoplasm | - | KAJ9509101.1 | -
1,2-diacyl-sn-glycerol acylhydrolase (18:1(11Z)/18:1(11Z)) | 1,2-Diacyl-sn-glycerol (1,2-di-(11Z)-octadecenoyl, 18:1(11Z)/18:1(11Z)) + H2O → H+ + 1-monoacylglycerol (18:1(11Z)) + octadecenoate (18:1(11Z)) | cytoplasm | - | KAJ9522581.1 | -
phospholipid: diacylglycerol acyltransferase (18:1(9Z)) | 1,2-Diacyl-sn-glycerol (1,2-di-(11Z)-octadecenoyl, 18:1(11Z)/18:1(11Z)) + 1-hexadecanoyl,2-(9Z)-octadecenoyl-sn-glycerol 3-phosphate → 1-hexadecanoyl-sn-glycerol 3-phosphate + Triacylglycerol (18:1(11Z)/18:1(11Z)/18:1(9Z)) | cytoplasm | - | KAJ9518423.1 | -
phospholipid: diacylglycerol acyltransferase (18:1(9Z)) | 1,2-Diacyl-sn-glycerol (1,2-di-(11Z)-octadecenoyl, 18:1(11Z)/18:1(11Z)) + 1,2-di-(9Z)-octadecenoyl-sn-glycerol 3-phosphate → 1-octadec-9-enoyl-sn-glycerol 3-phosphate + Triacylglycerol (18:1(11Z)/18:1(11Z)/18:1(9Z)) | cytoplasm | - | KAJ9518423.1 | -
phospholipid: diacylglycerol acyltransferase (18:1(9Z)) | 1,2-Diacyl-sn-glycerol (1-hexadecanoyl,2-(9Z)-octadecenoyl, 16:0/18:1(9Z)) + 1-octadecanoyl,2-(9Z)-octadecenoyl-sn-glycerol 3-phosphate → 1-octadecanoyl-sn-glycerol 3-phosphate + Triacylglycerol (16:0/18:1(9Z)/18:1(9Z)) | cytoplasm | - | KAJ9518423.1 | -
triacylglycerol acylhydrolase (16:0/18:1(9Z)/18:1(9Z)) | H2O + Triacylglycerol (16:0/18:1(9Z)/18:1(9Z)) → 1,2-Diacyl-sn-glycerol (1-hexadecanoyl,2-(9Z)-octadecenoyl, 16:0/18:1(9Z)) + H+ + octadecenoate (18:1(9Z)) | cytoplasm | - | KAJ9518621.1 | -
acyl-CoA: diacylglycerol acyltransferase (18:4(5Z,9Z,12Z,15Z)) | 1,2-Diacyl-sn-glycerol (1-hexadecanoyl,2-(9Z)-octadecenoyl, 16:0/18:1(9Z)) + coniferonyl-coa → CoA + Triacylglycerol (16:0/18:1(9Z)/18:4(5Z,9Z,12Z,15Z)) | cytoplasm | - | KAJ9509101.1 | -
triacylglycerol acylhydrolase (16:0/18:1(9Z)/18:4(5Z,9Z,12Z,15Z)) | H2O + Triacylglycerol (16:0/18:1(9Z)/18:4(5Z,9Z,12Z,15Z)) → coniferonic acid (18:4(5Z,9Z,12Z,15Z)) + 1,2-Diacyl-sn-glycerol (1-hexadecanoyl,2-(9Z)-octadecenoyl, 16:0/18:1(9Z)) | cytoplasm | - | KAJ9518621.1 | -
acyl-CoA: diacylglycerol acyltransferase (18:3(5Z,9Z,12Z)) | 1,2-Diacyl-sn-glycerol (1-hexadecanoyl,2-(9Z)-octadecenoyl, 16:0/18:1(9Z)) + pinolenyl-coa → CoA + Triacylglycerol (16:0/18:1(9Z)/18:3(5Z,9Z,12Z)) | cytoplasm | - | KAJ9509101.1 | -
triacylglycerol acylhydrolase (16:0/18:1(9Z)/18:3(5Z,9Z,12Z)) | H2O + Triacylglycerol (16:0/18:1(9Z)/18:3(5Z,9Z,12Z)) → 1,2-Diacyl-sn-glycerol (1-hexadecanoyl,2-(9Z)-octadecenoyl, 16:0/18:1(9Z)) + H+ + pinolenic acid (18:3(5Z,9Z,12Z)) | cytoplasm | - | KAJ9518621.1 | -
betaine lipid synthase (3-amino-3-carboxypropyltransferase) (16:0/18:1(9Z)) | 1,2-Diacyl-sn-glycerol (1-hexadecanoyl,2-(9Z)-octadecenoyl, 16:0/18:1(9Z)) + S-Adenosyl-L-methionine → 5-Methylthioadenosine + diacylglycerolhomoserine (16:0/18:1(9Z)) + H+ | cytoplasm | - | KAJ9530198.1 | -
betaine lipid synthase (trimethylase) (16:0/18:1(9Z)) | diacylglycerolhomoserine (16:0/18:1(9Z)) + 3 S-Adenosyl-L-methionine → diacylglyceryl-N,N,N-trimethylhomoserine (16:0/18:1(9Z)) + 3 S-Adenosyl-L-homocysteine + 3 H+ | cytoplasm | - | KAJ9518621.1 | -
oleate desaturase (16:0/18:2(9Z,12Z)) | diacylglyceryl-N,N,N-trimethylhomoserine (16:0/18:1(9Z)) + 2 Reduced ferredoxin + 2 H+ + O2 → diacylglyceryl-N,N,N-trimethylhomoserine (16:0/18:2(9Z,12Z)) + 2 Oxidized ferredoxin + 2 H2O | cytoplasm | - | KAJ9517723.1 | -
delta5 desaturase (16:0/18:3(5Z,9Z,12Z)) | diacylglyceryl-N,N,N-trimethylhomoserine (16:0/18:2(9Z,12Z)) + 2 Reduced ferredoxin + 2 H+ + O2 → diacylglyceryl-N,N,N-trimethylhomoserine (16:0/18:3(5Z,9Z,12Z)) + 2 Oxidized ferredoxin + 2 H2O | cytoplasm | - | KAJ9517723.1 | -
linoleate desaturase (16:0/18:4(5Z,9Z,12Z,15Z)) | diacylglyceryl-N,N,N-trimethylhomoserine (16:0/18:3(5Z,9Z,12Z)) + 2 Reduced ferredoxin + 2 H+ + O2 → diacylglyceryl-N,N,N-trimethylhomoserine (16:0/18:4(5Z,9Z,12Z,15Z)) + 2 Oxidized ferredoxin + 2 H2O | cytoplasm | - | KAJ9517723.1 | -
acyl-CoA: diacylglycerol acyltransferase (18:1(9Z)) | 1,2-Diacyl-sn-glycerol (1-hexadecanoyl,2-(9Z)-octadecenoyl, 16:0/18:1(9Z)) + (9Z)-octadecenoyl-coa → CoA + Triacylglycerol (16:0/18:1(9Z)/18:1(9Z)) | cytoplasm | - | KAJ9509101.1 | -
diacylglycerol kinase (16:0/18:1(9Z)) | 1,2-Diacyl-sn-glycerol (1-hexadecanoyl,2-(9Z)-octadecenoyl, 16:0/18:1(9Z)) + ATP → ADP + H+ + 1-hexadecanoyl,2-(9Z)-octadecenoyl-sn-glycerol 3-phosphate | cytoplasm | - | KAJ9525409.1 | -
phospholipid: diacylglycerol acyltransferase (18:1(9Z)) | 1,2-Diacyl-sn-glycerol (1-(9Z)-octadecenoyl,2-(11Z)-octadecenoyl, 18:1(9Z)/18:1(11Z)) + 1-hexadecanoyl,2-(9Z)-octadecenoyl-sn-glycerol 3-phosphate → 1-hexadecanoyl-sn-glycerol 3-phosphate + Triacylglycerol (18:1(9Z)/18:1(11Z)/18:1(9Z)) | cytoplasm | - | KAJ9518423.1 | -
triacylglycerol acylhydrolase (18:1(9Z)/18:1(11Z)/18:1(9Z)) | H2O + Triacylglycerol (18:1(9Z)/18:1(11Z)/18:1(9Z)) → 1,2-Diacyl-sn-glycerol (1-(9Z)-octadecenoyl,2-(11Z)-octadecenoyl, 18:1(9Z)/18:1(11Z)) + H+ + octadecenoate (18:1(9Z)) | cytoplasm | - | KAJ9518621.1 | -
acyl-CoA: diacylglycerol acyltransferase (18:0) | 1,2-Diacyl-sn-glycerol (1-(9Z)-octadecenoyl,2-(11Z)-octadecenoyl, 18:1(9Z)/18:1(11Z)) + octadecanoyl-coa → CoA + Triacylglycerol (18:1(9Z)/18:1(11Z)/18:0) | cytoplasm | - | KAJ9509101.1 | -
triacylglycerol acylhydrolase (18:1(9Z)/18:1(11Z)/18:0) | H2O + Triacylglycerol (18:1(9Z)/18:1(11Z)/18:0) → 1,2-Diacyl-sn-glycerol (1-(9Z)-octadecenoyl,2-(11Z)-octadecenoyl, 18:1(9Z)/18:1(11Z)) + H+ + octadecanoate (n-C18:0) | cytoplasm | - | KAJ9518621.1 | -
betaine lipid synthase (3-amino-3-carboxypropyltransferase) (18:1(9Z)/18:1(11Z)) | 1,2-Diacyl-sn-glycerol (1-(9Z)-octadecenoyl,2-(11Z)-octadecenoyl, 18:1(9Z)/18:1(11Z)) + S-Adenosyl-L-methionine → diacylglycerolhomoserine (18:1(9Z)/18:1(11Z)) + 5-Methylthioadenosine + H+ | cytoplasm | - | KAJ9530198.1 | -
betaine lipid synthase (trimethylase) (18:1(9Z)/18:1(11Z)) | 3 S-Adenosyl-L-methionine + diacylglycerolhomoserine (18:1(9Z)/18:1(11Z)) → 3 S-Adenosyl-L-homocysteine + diacylglyceryl-N,N,N-trimethylhomoserine (18:1(9Z)/18:1(11Z)) + 3 H+ | cytoplasm | - | KAJ9518621.1 | -
oleate desaturase (18:2(9Z,12Z)/18:1(11Z)) | diacylglyceryl-N,N,N-trimethylhomoserine (18:1(9Z)/18:1(11Z)) + 2 Reduced ferredoxin + 2 H+ + O2 → diacylglyceryl-N,N,N-trimethylhomoserine (18:2(9Z,12Z)/18:1(11Z)) + 2 Oxidized ferredoxin + 2 H2O | cytoplasm | - | KAJ9517723.1 | -
linoleate desaturase (18:3(9Z,12Z,15Z)/18:1(11Z)) | diacylglyceryl-N,N,N-trimethylhomoserine (18:2(9Z,12Z)/18:1(11Z)) + 2 Reduced ferredoxin + 2 H+ + O2 → diacylglyceryl-N,N,N-trimethylhomoserine (18:3(9Z,12Z,15Z)/18:1(11Z)) + 2 Oxidized ferredoxin + 2 H2O | cytoplasm | - | KAJ9517723.1 | -
acyl-CoA: diacylglycerol acyltransferase (16:0) | 1,2-Diacyl-sn-glycerol (1-(9Z)-octadecenoyl,2-(11Z)-octadecenoyl, 18:1(9Z)/18:1(11Z)) + Palmitoyl-CoA (n-C16:0CoA) → CoA + Triacylglycerol (18:1(9Z)/18:1(11Z)/16:0) | cytoplasm | - | KAJ9509101.1 | -
triacylglycerol acylhydrolase (18:1(9Z)/18:1(11Z)/16:0) | H2O + Triacylglycerol (18:1(9Z)/18:1(11Z)/16:0) → 1,2-Diacyl-sn-glycerol (1-(9Z)-octadecenoyl,2-(11Z)-octadecenoyl, 18:1(9Z)/18:1(11Z)) + H+ + Hexadecanoate (n-C16:0) | cytoplasm | - | KAJ9518621.1 | -
acyl-CoA: diacylglycerol acyltransferase (18:4(5Z,9Z,12Z,15Z)) | 1,2-Diacyl-sn-glycerol (1-(9Z)-octadecenoyl,2-(11Z)-octadecenoyl, 18:1(9Z)/18:1(11Z)) + coniferonyl-coa → CoA + Triacylglycerol (18:1(9Z)/18:1(11Z)/18:4(5Z,9Z,12Z,15Z)) | cytoplasm | - | KAJ9509101.1 | -
triacylglycerol acylhydrolase (18:1(9Z)/18:1(11Z)/18:4(5Z,9Z,12Z,15Z)) | H2O + Triacylglycerol (18:1(9Z)/18:1(11Z)/18:4(5Z,9Z,12Z,15Z)) → 1,2-Diacyl-sn-glycerol (1-(9Z)-octadecenoyl,2-(11Z)-octadecenoyl, 18:1(9Z)/18:1(11Z)) + coniferonic acid (18:4(5Z,9Z,12Z,15Z)) | cytoplasm | - | KAJ9518621.1 | -
phospholipid: diacylglycerol acyltransferase (18:1(11Z)) | 1,2-Diacyl-sn-glycerol (1-(9Z)-octadecenoyl,2-(11Z)-octadecenoyl, 18:1(9Z)/18:1(11Z)) + 1-hexadecanoyl,2-(11Z)-octadecenoyl-sn-glycerol 3-phosphate → 1-hexadecanoyl-sn-glycerol 3-phosphate + Triacylglycerol (18:1(9Z)/18:1(11Z)/18:1(11Z)) | cytoplasm | - | KAJ9518423.1 | -
triacylglycerol acylhydrolase (18:1(9Z)/18:1(11Z)/18:1(11Z)) | H2O + Triacylglycerol (18:1(9Z)/18:1(11Z)/18:1(11Z)) → 1,2-Diacyl-sn-glycerol (1-(9Z)-octadecenoyl,2-(11Z)-octadecenoyl, 18:1(9Z)/18:1(11Z)) + H+ + octadecenoate (18:1(11Z)) | cytoplasm | - | KAJ9518621.1 | -
phospholipid: diacylglycerol acyltransferase (18:1(9Z)) | 1,2-Diacyl-sn-glycerol (1-(9Z)-octadecenoyl,2-(11Z)-octadecenoyl, 18:1(9Z)/18:1(11Z)) + 1-(11Z)-octadecenoyl,2-(9Z)-octadecenoyl-sn-glycerol 3-phosphate → 1-octadec-11-enoyl-sn-glycerol 3-phosphate + Triacylglycerol (18:1(9Z)/18:1(11Z)/18:1(9Z)) | cytoplasm | - | KAJ9518423.1 | -
phospholipid: diacylglycerol acyltransferase (18:1(9Z)) | 1,2-Diacyl-sn-glycerol (1-(9Z)-octadecenoyl,2-(11Z)-octadecenoyl, 18:1(9Z)/18:1(11Z)) + 1,2-di-(9Z)-octadecenoyl-sn-glycerol 3-phosphate → 1-octadec-9-enoyl-sn-glycerol 3-phosphate + Triacylglycerol (18:1(9Z)/18:1(11Z)/18:1(9Z)) | cytoplasm | - | KAJ9518423.1 | -
phospholipid: diacylglycerol acyltransferase (18:1(11Z)) | 1,2-Diacyl-sn-glycerol (1-(9Z)-octadecenoyl,2-(11Z)-octadecenoyl, 18:1(9Z)/18:1(11Z)) + 1-(11Z)-octadecenoyl,2-(11Z)-octadecenoyl-sn-glycerol 3-phosphate → 1-octadec-11-enoyl-sn-glycerol 3-phosphate + Triacylglycerol (18:1(9Z)/18:1(11Z)/18:1(11Z)) | cytoplasm | - | KAJ9518423.1 | -
acyl-CoA: diacylglycerol acyltransferase (18:3(5Z,9Z,12Z)) | 1,2-Diacyl-sn-glycerol (1-(9Z)-octadecenoyl,2-(11Z)-octadecenoyl, 18:1(9Z)/18:1(11Z)) + pinolenyl-coa → CoA + Triacylglycerol (18:1(9Z)/18:1(11Z)/18:3(5Z,9Z,12Z)) | cytoplasm | - | KAJ9509101.1 | -
triacylglycerol acylhydrolase (18:1(9Z)/18:1(11Z)/18:3(5Z,9Z,12Z)) | H2O + Triacylglycerol (18:1(9Z)/18:1(11Z)/18:3(5Z,9Z,12Z)) → 1,2-Diacyl-sn-glycerol (1-(9Z)-octadecenoyl,2-(11Z)-octadecenoyl, 18:1(9Z)/18:1(11Z)) + H+ + pinolenic acid (18:3(5Z,9Z,12Z)) | cytoplasm | - | KAJ9518621.1 | -
phospholipid: diacylglycerol acyltransferase (18:1(9Z)) | 1,2-Diacyl-sn-glycerol (1-(9Z)-octadecenoyl,2-(11Z)-octadecenoyl, 18:1(9Z)/18:1(11Z)) + 1-octadecanoyl,2-(9Z)-octadecenoyl-sn-glycerol 3-phosphate → 1-octadecanoyl-sn-glycerol 3-phosphate + Triacylglycerol (18:1(9Z)/18:1(11Z)/18:1(9Z)) | cytoplasm | - | KAJ9518423.1 | -